Arginine and proline metabolism - Campylobacter jejuni subsp. jejuni 00-2544
KEGG pathway cjen00330
Organism: Campylobacter jejuni subsp. jejuni 00-2544 (Prokaryotes > Bacteria > Campylobacterota > Campylobacter)
Derived from the reference map by orthology, which does not show that the pathway is active here.
Class: Metabolism > Amino acid metabolism

Proline biosynthesis, glutamate => proline (module M00015, complete in this genome)
1. L-Glutamate => L-Glutamyl 5-phosphate. ATP + L-Glutamate <=> ADP + L-Glutamyl 5-phosphate (R00239, EC 2.7.2.11). Catalysed by glutamate 5-kinase: N755_00089.
2. L-Glutamyl 5-phosphate => L-Glutamate 5-semialdehyde. L-Glutamate 5-semialdehyde + Orthophosphate + NADP+ <=> L-Glutamyl 5-phosphate + NADPH + H+ (R03313, EC 1.2.1.41). Catalysed by glutamate-5-semialdehyde dehydrogenase: N755_00591.
3. L-Glutamate 5-semialdehyde <=> (S)-1-Pyrroline-5-carboxylate. L-Glutamate 5-semialdehyde <=> (S)-1-Pyrroline-5-carboxylate + H2O (R03314). Non-enzymatic.
4. (S)-1-Pyrroline-5-carboxylate <=> L-Proline. L-Proline + NADP+ <=> (S)-1-Pyrroline-5-carboxylate + NADPH + H+ (R01251, EC 1.5.1.2). Catalysed by pyrroline-5-carboxylate reductase: N755_01081.

Proline degradation, proline => glutamate (module M00970, complete in this genome)
1. L-Proline => (S)-1-Pyrroline-5-carboxylate. L-Proline + Quinone <=> (S)-1-Pyrroline-5-carboxylate + Hydroquinone (R01253, EC 1.5.5.2). Catalysed by RHH-type transcriptional regulator, proline utilization regulon repressor / proline dehydrogenase / delta 1-pyrroline-5-carboxylate dehydrogenase: N755_01535.
2. (S)-1-Pyrroline-5-carboxylate <=> L-Glutamate 5-semialdehyde. L-Glutamate 5-semialdehyde <=> (S)-1-Pyrroline-5-carboxylate + H2O (R03314). Non-enzymatic.
3. L-Glutamate 5-semialdehyde => L-Glutamate. L-Glutamate 5-semialdehyde + NADP+ + H2O <=> L-Glutamate + NADPH + H+ (R13148, EC 1.2.1.88). Catalysed by RHH-type transcriptional regulator, proline utilization regulon repressor / proline dehydrogenase / delta 1-pyrroline-5-carboxylate dehydrogenase: N755_01535.

Further reactions
L-Arginine => Agmatine. L-Arginine <=> Agmatine + CO2 (R00566, EC 4.1.1.19). Catalysed by arginine decarboxylase: N755_00784.
(S)-1-Pyrroline-5-carboxylate <=> L-Proline. L-Proline + NAD+ <=> (S)-1-Pyrroline-5-carboxylate + NADH + H+ (R01248, EC 1.5.1.2). Catalysed by pyrroline-5-carboxylate reductase: N755_01081.
Agmatine => N-Carbamoylputrescine. Agmatine + H2O <=> N-Carbamoylputrescine + Ammonia (R01416, EC 3.5.3.12). Catalysed by agmatine deiminase: N755_00959.
N-Carbamoylputrescine => Putrescine. N-Carbamoylputrescine + H2O <=> Putrescine + CO2 + Ammonia (R01152, EC 3.5.1.53). Catalysed by N-carbamoylputrescine amidase: N755_00957.
Carboxyspermidine => Spermidine. Carboxyspermidine <=> Spermidine + CO2 (R09081, EC 4.1.1.96). Catalysed by carboxynorspermidine decarboxylase: N755_01547.
Spermidine => 4-Aminobutyraldehyde. Spermidine + Oxygen + H2O <=> 1,3-Diaminopropane + 4-Aminobutyraldehyde + Hydrogen peroxide (R01914, EC 1.5.99.6). Catalysed by spermidine dehydrogenase: N755_01160.
Spermidine => 4-Aminobutyraldehyde. Spermidine + Acceptor + H2O <=> 1,3-Diaminopropane + 4-Aminobutyraldehyde + Reduced acceptor (R01915, EC 1.5.99.6). Catalysed by spermidine dehydrogenase: N755_01160.
N1-[(S)-3-amino-3-carboxypropyl]agmatine => N1-(3-Aminopropyl)agmatine. N1-[(S)-3-amino-3-carboxypropyl]agmatine <=> N1-(3-Aminopropyl)agmatine + CO2 (R13284, EC 4.1.1.127). Catalysed by carboxyaminopropylagmatine decarboxylase: N755_01547.
L-Glutamate 5-semialdehyde => L-Glutamate. L-Glutamate 5-semialdehyde + NAD+ + H2O <=> L-Glutamate + NADH + H+ (R00245, EC 1.2.1.88). Catalysed by RHH-type transcriptional regulator, proline utilization regulon repressor / proline dehydrogenase / delta 1-pyrroline-5-carboxylate dehydrogenase: N755_01535.
(S)-1-Pyrroline-5-carboxylate => L-Glutamate. (S)-1-Pyrroline-5-carboxylate + NAD+ + 2 H2O <=> L-Glutamate + NADH + H+ (R00707, EC 1.2.1.88). Catalysed by RHH-type transcriptional regulator, proline utilization regulon repressor / proline dehydrogenase / delta 1-pyrroline-5-carboxylate dehydrogenase: N755_01535.
L-1-Pyrroline-3-hydroxy-5-carboxylate => Hydroxyproline. Hydroxyproline + NAD+ <=> L-1-Pyrroline-3-hydroxy-5-carboxylate + NADH + H+ (R03291, EC 1.5.1.2). Catalysed by pyrroline-5-carboxylate reductase: N755_01081.
L-1-Pyrroline-3-hydroxy-5-carboxylate => Hydroxyproline. Hydroxyproline + NADP+ <=> L-1-Pyrroline-3-hydroxy-5-carboxylate + NADPH + H+ (R03293, EC 1.5.1.2). Catalysed by pyrroline-5-carboxylate reductase: N755_01081.
L-4-Hydroxyglutamate semialdehyde => L-erythro-4-Hydroxyglutamate. L-erythro-4-Hydroxyglutamate + NADH + H+ <=> L-4-Hydroxyglutamate semialdehyde + NAD+ + H2O (R05051, EC 1.2.1.88). Catalysed by RHH-type transcriptional regulator, proline utilization regulon repressor / proline dehydrogenase / delta 1-pyrroline-5-carboxylate dehydrogenase: N755_01535.
L-erythro-4-Hydroxyglutamate => (4R)-4-Hydroxy-2-oxoglutarate. L-erythro-4-Hydroxyglutamate + 2-Oxoglutarate <=> (4R)-4-Hydroxy-2-oxoglutarate + L-Glutamate (R05052, EC 2.6.1.1). Catalysed by aspartate aminotransferase: N755_00782.
L-1-Pyrroline-3-hydroxy-5-carboxylate => L-erythro-4-Hydroxyglutamate. L-1-Pyrroline-3-hydroxy-5-carboxylate + NAD+ + 2 H2O <=> L-erythro-4-Hydroxyglutamate + NADH + H+ (R04444, EC 1.2.1.88). Catalysed by RHH-type transcriptional regulator, proline utilization regulon repressor / proline dehydrogenase / delta 1-pyrroline-5-carboxylate dehydrogenase: N755_01535.
L-1-Pyrroline-3-hydroxy-5-carboxylate => L-erythro-4-Hydroxyglutamate. L-1-Pyrroline-3-hydroxy-5-carboxylate + NADP+ + 2 H2O <=> L-erythro-4-Hydroxyglutamate + NADPH + H+ (R04445, EC 1.2.1.88). Catalysed by RHH-type transcriptional regulator, proline utilization regulon repressor / proline dehydrogenase / delta 1-pyrroline-5-carboxylate dehydrogenase: N755_01535.
Carboxynorspermidine => Norspermidine. Carboxynorspermidine <=> Norspermidine + CO2 (R09082, EC 4.1.1.96). Catalysed by carboxynorspermidine decarboxylase: N755_01547.

Modules complete in this genome
Proline biosynthesis, glutamate => proline (M00015)
Proline degradation, proline => glutamate (M00970)
